One carbon pool by folate in Prevotella sp. CAG:924 (metagenomic species pangenome msp_0519)
Subsystem of Gut microbiome atlas model msp_0519, a genome-scale metabolic model of Prevotella sp. CAG:924 (metagenomic species pangenome msp_0519). It holds 14 reactions.
The model file names no subsystems; reactions are grouped by the subsystem or pathway that their identifiers have in BiGG, VMH, KEGG or MetaCyc, so a group may be only a fragment of its pathway.

- NADH + H+ + Dihydrofolate => NAD + Tetrahydrofolate in the cytosol. 5,6,7,8-Tetrahydrofolate:NAD+ oxidoreductase (EC 1.5.1.3), no gene assigned.
- 2 NADP + Tetrahydrofolate => 2 NADPH + 2 H+ + Folate in the cytosol. dihydrofolate reductase (EC 1.5.1.3), no gene assigned.
- 2 NAD + Tetrahydrofolate <=> 2 NADH + 2 H+ + Folate in the cytosol. 5,6,7,8-Tetrahydrofolate:NAD+ oxidoreductase (EC 1.5.1.3), no gene assigned.
- NADPH + H+ + Dihydrofolate => NADP + Tetrahydrofolate in the cytosol. 5,6,7,8-Tetrahydrofolate:NADP+ oxidoreductase (EC 1.5.1.3), no gene assigned.
- NADP + 5-10-Methylenetetrahydrofolate <=> NADPH + 5-10-Methenyltetrahydrofolate in the cytosol. 5,10-methylenetetrahydrofolate:NADP+ oxidoreductase (EC 1.5.1.5), no gene assigned.
- H2O + 5-10-Methenyltetrahydrofolate <=> H+ + 10-Formyltetrahydrofolate in the cytosol. 5,10-Methenyltetrahydrofolate 5-hydrolase(decyclizing) (EC 3.5.4.9, 6.3.4.3), no gene assigned.
- 10-Formyltetrahydrofolate + L-Methionyl-tRNA => H+ + Tetrahydrofolate + N-Formylmethionyl-tRNA in the cytosol. 10-Formyltetrahydrofolate:L-methionyl-tRNA N-formyltransferase (EC 2.1.2.9), no gene assigned.
- H2O + 5-10-Methenyltetrahydrofolate <=> H+ + 5-Formyltetrahydrofolate in the cytosol. S-Aminomethyldihydrolipoylprotein:(6S)-tetrahydrofolate (EC 2.1.2.10), no gene assigned.
- ATP + 5-Formyltetrahydrofolate => ADP + Phosphate + 5-10-Methenyltetrahydrofolate in the cytosol. 5-Formyltetrahydrofolate cyclo-ligase (ADP-forming) (EC 6.3.3.2), no gene assigned.
- H2O + 5-10-Methenyltetrahydrofolate + GAR => 2 H+ + Tetrahydrofolate + N-Formyl-GAR in the cytosol. rxn03005 (EC 2.1.2.2), no gene assigned.
- NADPH + H+ + 5-10-Methylenetetrahydrofolate => NADP + 5-Methyltetrahydrofolate in the cytosol. 5-methyltetrahydrofolate:NADP+ oxidoreductase (EC 1.5.1.20, 1.7.99.5), no gene assigned.
- NAD + Dihydrofolate => NADH + H+ + Folate in the cytosol. Dihydrofolate:NAD+ oxidoreductase (EC 1.5.1.3), no gene assigned.
- NADP + Dihydrofolate => NADPH + H+ + Folate in the cytosol. Dihydrofolate:NADP+ oxidoreductase (EC 1.5.1.3), no gene assigned.
- NADH + H+ + 5-10-Methylenetetrahydrofolate => NAD + 5-Methyltetrahydrofolate in the cytosol. 5-methyltetrahydrofolate:NAD+ oxidoreductase (EC 1.5.1.20), no gene assigned.